De Novo Triacylglycerol Biosynthesis TG(22:0/20:2(11Z,14Z)/20:4(8Z,11Z,14Z,17Z)) (SMP0142122, PW143790)

Organism: Mus musculus
Category: Metabolite Pathway / Metabolic
Propagated by homology from PW037124

Reactions among these elements
1. Dihydroxyacetone phosphate + NADH => Glycerol 3-phosphate + NAD; catalyst: Glycerol-3-phosphate dehydrogenase [NAD(+)], cytoplasmic (Gpd1)
2. Docosanoyl-CoA + Glycerol 3-phosphate => Coenzyme A + LysoPA(22:0/0:0); catalyst: Glycerol-3-phosphate acyltransferase (Gpam)
3. LysoPA(22:0/0:0) + Eicosadienoyl-CoA => Coenzyme A + PA(22:0/20:2(11Z,14Z)); catalyst: 1-Acyl-sn-glycerol-3-phosphate acyltransferase
4. PA(22:0/20:2(11Z,14Z)) + Water => DG(22:0/20:2(11Z,14Z)/0:0) + Phosphate; catalyst: Phosphatidate phosphatase
5. DG(22:0/20:2(11Z,14Z)/0:0) + Eicosatetraenoyl-CoA => TG(22:0/20:2(11Z,14Z)/20:4(8Z,11Z,14Z,17Z)) + Coenzyme A; catalyst: Diacylglycerol O-acyltransferase

Proteins
Glycerol-3-phosphate dehydrogenase [NAD(+)], cytoplasmic (Gpd1, P13707); Glycerol-3-phosphate dehydrogenase [NAD(+)], cytoplasmic (Gpd1, Q5DTS5); Glycerol-3-phosphate acyltransferase; 1-acyl-sn-glycerol-3-phosphate acyltransferase

Genes in the diagram
Gpam, Agpat1, Lpin1, Dgat1

Metabolites
Coenzyme A; DG(22:0/20:2(11Z,14Z)/0:0); Dihydroxyacetone phosphate; Docosanoyl-CoA; Eicosadienoyl-CoA; Eicosatetraenoyl-CoA; Glycerol 3-phosphate; Hydrogen Ion; LysoPA(22:0/0:0); NAD; NADH; PA(22:0/20:2(11Z,14Z)); Phosphate; TG(22:0/20:2(11Z,14Z)/20:4(8Z,11Z,14Z,17Z)); Water

Description
A triglyceride (TG, triacylglycerol, TAG, or triacylglyceride) is an ester derived from glycerol and three fatty acids. Triglycerides are the main constituents of body fat in humans and other animals, as well as vegetable fat. They are also present in the blood to enable the bidirectional transference of adipose fat and blood glucose from the liver, and are a major component of human skin oils. (Wikipedia) De novo biosynthesis of triglycerides is also known as the phosphatidic acid pathway, and it is mainly associated with the liver and adipose tissue. All membrane-localized enzymes are coloured dark green in the image. First, dihydroxyacetone phosphate (or glycerone phosphate) from glycolysis is used by the cytosolic enzyme glycerol-3-phosphate dehydrogenase [NAD(+)] to synthesize sn-glycerol 3-phosphate. Second, the mitochondrial outer membrane enzyme glycerol-3-phosphate acyltransferase esterifies an acyl-group to the sn-1 position of sn-glycerol 3-phosphate to form 1-acyl-sn-glycerol 3-phosphate (lysophosphatidic acid or LPA). The next three steps are localized to the endoplasmic reticulum membrane. The enzyme 1-acyl-sn-glycerol-3-phosphate acyltransferase converts LPA into phosphatidic acid (1,2-diacyl-sn-glycerol 3-phosphate) by esterifying an acyl-group to the sn-2 position of the glycerol backbone. Next, magnesium-dependent phosphatidate phosphatase catalyzes the conversion of phosphatidic acid into diacylglycerol. Last, the enzyme diacylglycerol O-acyltransferase synthesizes triacylglycerol from diacylglycerol and a fatty acyl-CoA.

References
PMID 3027100, PMID 3755721, PMID 3015943, PMID 1721057, PMID 16682971, PMID 16141072, PMID 9299423, PMID 14656967, PMID 15367102, PMID 11792863, PMID 11138012, PMID 9789033